AGORA2 Klebsiella pneumoniae 646 1568: Geraniol degradation
Organism: Klebsiella pneumoniae 646 1568
3 reactions and 11 genes.
Reactions are grouped by the subsystem they have in other AGORA2 strains.

1. geranyl-diphosphate diphosphate-lyase [(3R)-linalool-forming] (GDPDPL)
   Geranyl diphosphate + Water <=> (3R)-Linalool + Diphosphate  (cytoplasm)
   Genes: J054_RS24440 or WP_002898432.1

2. geranial:NAD+ oxidoreductase (GRNLOR)
   Water + Nicotinamide adenine dinucleotide + trans-Citral <=> Geranic acid + 2 proton + Nicotinamide adenine dinucleotide - reduced  (cytoplasm)
   Genes: J054_RS10500 or WP_002920570.1 or WP_002913227.1 or WP_004884666.1 or J054_RS21855

3. 3-hydroxy-5-methylhex-4-enoyl-CoA:NAD+ oxidoreductase (HMHOR)
   3-Hydroxy-5-methylhex-4-enoyl-CoA + Nicotinamide adenine dinucleotide <=> 5-Methyl-3-oxo-4-hexenoyl-CoA + proton + Nicotinamide adenine dinucleotide - reduced  (cytoplasm)
   Genes: J054_RS11090 or WP_071526697.1 or J054_RS20920 or J054_RS00795

Genes: J054_RS24440, WP_002898432.1, J054_RS10500, WP_002920570.1, WP_002913227.1, WP_004884666.1, J054_RS21855, J054_RS11090, WP_071526697.1, J054_RS20920, J054_RS00795